# Nucleotide metabolism - Nocardioides lacus
KEGG pathway nlb01232
Organism: Nocardioides lacus (Prokaryotes > Bacteria > Actinomycetota > Nocardioides)
The steps and any description are KEGG's general ones. This genome's genes are matched to them by orthology.
Only part of this genome's gene assignments is listed here.
Class: Pathway map

[Adenine ribonucleotide biosynthesis, IMP => ADP,ATP (module M00049, complete in this genome)]
1) IMP => N6-(1,2-Dicarboxyethyl)-AMP. Reaction R01135.
2) N6-(1,2-Dicarboxyethyl)-AMP => AMP. N6-(1,2-Dicarboxyethyl)-AMP <=> Fumarate + AMP (R01083, EC 4.3.2.2). Catalysed by adenylosuccinate lyase: purB (P5P86_00105).
3) AMP <=> ADP. Reaction R00127 or R00333.
4) ADP <=> ATP. ATP + NDP <=> ADP + Nucleoside triphosphate (R00331, EC 2.7.4.6). Catalysed by nucleoside-diphosphate kinase: ndk (P5P86_07000).

[Deoxyribonucleotide biosynthesis, ADP/GDP/CDP/UDP => dATP/dGTP/dCTP/dUTP (module M00053, partly present)]
1) ADP => dADP. Reaction R02017.
2) dADP <=> dATP. ATP + dADP <=> ADP + dATP (R01137, EC 2.7.4.6). Catalysed by nucleoside-diphosphate kinase: ndk.
3) New starting compound: GDP => dGDP. Reaction R02019.
4) dGDP <=> dGTP. ATP + dGDP <=> ADP + dGTP (R01857, EC 2.7.4.6). Catalysed by nucleoside-diphosphate kinase: ndk.
5) New starting compound: CDP => dCDP. Reaction R02024.
6) dCDP <=> dCTP. ATP + dCDP <=> ADP + dCTP (R02326, EC 2.7.4.6). Catalysed by nucleoside-diphosphate kinase: ndk.
7) New starting compound: UDP <=> dUDP. Reaction R02018.
8) dUDP <=> dUTP. ATP + dUDP <=> ADP + dUTP (R02331, EC 2.7.4.6). Catalysed by nucleoside-diphosphate kinase: ndk.

[Pyrimidine deoxyribonucleotide biosynthesis, UDP => dTTP (module M00938, partly present)]
1) UDP <=> dUDP. Reaction R02018.
2) dUDP <=> dUTP. Reaction R02331 (ndk), as in step 8 of module M00053.
3) dUTP => dUMP. dUTP + H2O <=> dUMP + Diphosphate (R02100, EC 3.6.1.23). Catalysed by dUTP diphosphatase: dut (P5P86_09085).
4) dUMP => dTMP. Reaction R02101 or R06613.
5) dTMP => dTDP. ATP + dTMP <=> ADP + dTDP (R02094, EC 2.7.4.9). Catalysed by dTMP kinase: tmk (P5P86_03200).
6) dTDP <=> dTTP. ATP + dTDP <=> ADP + dTTP (R02093, EC 2.7.4.6). Catalysed by nucleoside-diphosphate kinase: ndk.

[Guanine ribonucleotide biosynthesis, IMP => GDP,GTP (module M00050, partly present)]
1) IMP => Xanthosine 5'-phosphate. Reaction R01130.
2) Xanthosine 5'-phosphate => GMP. ATP + Xanthosine 5'-phosphate + Ammonia <=> AMP + Diphosphate + GMP (R01230, EC 6.3.5.2). Catalysed by GMP synthase (glutamine-hydrolysing): guaA (P5P86_17650). Alternatively: ATP + Xanthosine 5'-phosphate + L-Glutamine + H2O <=> AMP + Diphosphate + GMP + L-Glutamate (R01231, EC 6.3.5.2). Catalysed by GMP synthase (glutamine-hydrolysing): guaA.
3) GMP <=> GDP. Reaction R00332.
4) GDP <=> GTP. ATP + GDP <=> ADP + GTP (R00330, EC 2.7.4.6). Catalysed by nucleoside-diphosphate kinase: ndk.

[Pyrimidine ribonucleotide biosynthesis, UMP => UDP/UTP,CDP/CTP (module M00052, partly present)]
1) UMP <=> UDP. ATP + UMP <=> ADP + UDP (R00158, EC 2.7.4.22). Catalysed by uridylate kinase: pyrH (P5P86_07800).
2) UDP <=> UTP. ATP + UDP <=> ADP + UTP (R00156, EC 2.7.4.6). Catalysed by nucleoside-diphosphate kinase: ndk.
3) UTP => CTP. Reaction R00571 or R00573.
4) CTP <=> CDP. ATP + CDP <=> ADP + CTP (R00570, EC 2.7.4.6). Catalysed by nucleoside-diphosphate kinase: ndk.

[Further reactions]
- Adenine <=> AMP. AMP + Diphosphate <=> Adenine + 5-Phospho-alpha-D-ribose 1-diphosphate (R00190, EC 2.4.2.7). Catalysed by adenine phosphoribosyltransferase: P5P86_10605.
- Hypoxanthine => IMP. IMP + Diphosphate <=> Hypoxanthine + 5-Phospho-alpha-D-ribose 1-diphosphate (R01132, EC 2.4.2.8). Catalysed by hypoxanthine phosphoribosyltransferase: hpt (P5P86_03375).
- Guanine => GMP. GMP + Diphosphate <=> Guanine + 5-Phospho-alpha-D-ribose 1-diphosphate (R01229, EC 2.4.2.8). Catalysed by hypoxanthine phosphoribosyltransferase: hpt.
- Uracil => UMP. UMP + Diphosphate <=> Uracil + 5-Phospho-alpha-D-ribose 1-diphosphate (R00966, EC 2.4.2.9). Catalysed by uracil phosphoribosyltransferase: upp (P5P86_00655); pyrimidine operon attenuation protein / uracil phosphoribosyltransferase: pyrR (P5P86_10775).
- CMP <=> CDP. ATP + CMP <=> ADP + CDP (R00512, EC 2.7.4.25). Catalysed by CMP/dCMP kinase: cmk (P5P86_11220).
- dUMP => dUDP. ATP + dUMP <=> ADP + dUDP (R02098, EC 2.7.4.9). Catalysed by dTMP kinase: tmk.
- dCMP <=> dCDP. ATP + dCMP <=> ADP + dCDP (R01665, EC 2.7.4.25). Catalysed by CMP/dCMP kinase: cmk.
- dCTP => dUTP. dCTP + H2O <=> dUTP + Ammonia (R02325, EC 3.5.4.13). Catalysed by dCTP deaminase: dcd (P5P86_00440).
- Xanthine => Xanthosine 5'-phosphate. Xanthosine 5'-phosphate + Diphosphate <=> Xanthine + 5-Phospho-alpha-D-ribose 1-diphosphate (R02142, EC 2.4.2.8). Catalysed by hypoxanthine phosphoribosyltransferase: hpt.
- XTP => Xanthosine 5'-phosphate. XTP + H2O <=> Xanthosine 5'-phosphate + Diphosphate (R02720, EC 3.6.1.66). Catalysed by XTP/dITP diphosphohydrolase: rdgB (P5P86_06905).
- dIDP <=> dITP. ATP + dIDP <=> ADP + dITP (R03530, EC 2.7.4.6). Catalysed by nucleoside-diphosphate kinase: ndk.
- dITP => 2'-Deoxyinosine 5'-phosphate. dITP + H2O <=> 2'-Deoxyinosine 5'-phosphate + Diphosphate (R03531, EC 3.6.1.66). Catalysed by XTP/dITP diphosphohydrolase: rdgB.
- IDP <=> ITP. ATP + IDP <=> ADP + ITP (R00722, EC 2.7.4.6). Catalysed by nucleoside-diphosphate kinase: ndk.

[Modules complete in this genome]
- Adenine ribonucleotide biosynthesis, IMP => ADP,ATP (M00049)
